Pathway: Phosphotransferase system (PTS) - Listeria monocytogenes 08-5923 (serotype 1/2a)
KEGG pathway lmy02060
Organism: Listeria monocytogenes 08-5923 (serotype 1/2a) (Prokaryotes > Bacteria > Bacilli > Listeria)
The steps and any description are KEGG's general ones. This genome's genes are matched to them by orthology.
Class: Environmental Information Processing > Membrane transport

The phosphoenolpyruvate (PEP)-dependent phosphotransferase system (PTS) is a major mechanism used by bacteria for uptake of carbohydrates, particularly hexoses, hexitols, and disaccharides, where the source of energy is from PEP. The PTS consists of two general components, enzyme I (EI) and histidine phosphocarrier protein (HPr), and of membrane-bound sugar specific permeases (enzymes II). Each enzyme II (EII) complex consists of one or two hydrophobic integral membrane domains (domains C and D) and two hydrophilic domains (domains A and B). EII complexes may exist as distinct proteins or as a single multidomain protein. The PTS catalyzes the uptake of carbohydrates and their conversion into their respective phosphoesters during transport. There are four successive phosphoryl transfers in the PTS. Initial autophosphorylation of EI, using PEP as a substrate, is followed by transfer of the phosphoryl group from EI to HPr. EIIA catalyzes the self-phosphoryl transfer from HPr after which the phosphoryl group is transferred to histidine or cysteine residues of EIIB. The sugar is transported through the membrane-bound EIIC and is phosphorylated by the appropriate sugar-specific EIIB.

Interactions and regulation (reference wiring, genes placed by orthology)
  LM5923_1039 [ptsI] activates ptsH by phosphorylation.
  ptsH activates LM5923_1053 [crr], bvrB group (bvrB, LM5923_2944 [bglF], LM5923_1071 [bglF], LM5923_0773 [bglF], LM5923_0086 [bglF]), the complex of LM5923_1346 [treB] + LM5923_1053 [crr], the complex of LM5923_0406 [celB] group (LM5923_0406 [celB], LM5923_0076 [celB], LM5923_0095 [celB], LM5923_0343 [celB], LM5923_0152 [celB], LM5923_0176 [celB], LM5923_0910 [celB], LM5923_0936 [celB], LM5923_0950 [celB], LM5923_2931 [celB]) + LM5923_0407 [celA] group (LM5923_0407 [celA], LM5923_0077 [celA], LM5923_0096 [celA], LM5923_0344 [celA], LM5923_1871 [celA], LM5923_0177 [celA], LM5923_1132 [celA], LM5923_0909 [celA], LM5923_0949 [celA], LM5923_2522 [celA]) + LM5923_0079 [celC] group (LM5923_0079 [celC], LM5923_0093 [celC], LM5923_0346 [celC], LM5923_1870 [celC], LM5923_0175 [celC], LM5923_0951 [celC], LM5923_2412 [celC], LM5923_0908 [celC]), LM5923_0062 [cmtB]/LM5923_0060 [mtlA], the complex of LM5923_2869 [manZ]/LM5923_0816 [manZ]/LM5923_2947 [manZ] + LM5923_2870 [manY]/LM5923_0817 [manY]/LM5923_2948 [manY] + LM5923_2150 [manXa] group (LM5923_2150 [manXa], LM5923_0819 [manXa], LM5923_2950 [manXa], LM5923_2871 [manX]), the complex of LM5923_0570 [srlE] + LM5923_0569 [srlB] + LM5923_0571 [srlA], the complex of LM5923_0194 [gatB]/LM5923_0529 [gatB]/LM5923_2250 [gatB] + LM5923_0195 [gatC]/LM5923_0530 [gatC]/LM5923_2249 [gatC] + LM5923_0193 [gatA]/LM5923_0525 [gatA]/LM5923_2251 [gatA], the complex of ulaA + LM5923_2125 [ulaC]/LM5923_0209 [ulaC] + LM5923_2124 [ulaB]/LM5923_0210 [ulaB] and the complex of LM5923_2153 [gfrD] + LM5923_2154 [gfrC] + LM5923_2155 [gfrB] by phosphorylation.
  LM5923_1053 [crr] is linked to D-Glucose 6-phosphate (relation type not given).
  The complex of LM5923_2869 [manZ]/LM5923_0816 [manZ]/LM5923_2947 [manZ] + LM5923_2870 [manY]/LM5923_0817 [manY]/LM5923_2948 [manY] + LM5923_2150 [manXa] group is linked to D-Mannose 6-phosphate (relation type not given).
  LM5923_1053 [crr] is linked to Maltose 6'-phosphate/D-Glucose 6-phosphate (relation type not given).
  The complex of LM5923_2153 [gfrD] + LM5923_2154 [gfrC] + LM5923_2155 [gfrB] is linked to Fructoselysine 6-phosphate/Glucoselysine-6-phosphate (relation type not given).
  bvrB group is linked to Arbutin 6-phosphate/Salicin 6-phosphate (relation type not given).
  LM5923_1053 [crr] is linked to Arbutin 6-phosphate/Salicin 6-phosphate/6-Phospho-beta-D-glucosyl-(1,4)-D-glucose (relation type not given).
  LM5923_1053 [crr] is linked to N-Acetylmuramic acid 6-phosphate (relation type not given).
  The complex of LM5923_1346 [treB] + LM5923_1053 [crr] is linked to alpha,alpha'-Trehalose 6-phosphate (relation type not given).
  The complex of LM5923_0194 [gatB]/LM5923_0529 [gatB]/LM5923_2250 [gatB] + LM5923_0195 [gatC]/LM5923_0530 [gatC]/LM5923_2249 [gatC] + LM5923_0193 [gatA]/LM5923_0525 [gatA]/LM5923_2251 [gatA] is linked to Galactitol 1-phosphate (relation type not given).
  The complex of LM5923_0570 [srlE] + LM5923_0569 [srlB] + LM5923_0571 [srlA] is linked to Sorbitol 6-phosphate (relation type not given).
  LM5923_0062 [cmtB]/LM5923_0060 [mtlA] is linked to D-Mannitol 1-phosphate (relation type not given).
  The complex of ulaA + LM5923_2125 [ulaC]/LM5923_0209 [ulaC] + LM5923_2124 [ulaB]/LM5923_0210 [ulaB] is linked to L-Ascorbate 6-phosphate (relation type not given).
  The complex of LM5923_0406 [celB] group + LM5923_0407 [celA] group + LM5923_0079 [celC] group is linked to N,N'-Diacetylchitobiose 6'-phosphate/6-Phospho-beta-D-glucosyl-(1,4)-D-glucose (relation type not given).
  ptsH activates fruA group (fruA, LM5923_0433 [fruA], LM5923_0460 [fruA], LM5923_2289 [fruA], LM5923_0126 [fruA], LM5923_0392 [fruA], LM5923_2290 [fruAb], LM5923_0432 [fruAb], LM5923_0459 [fruAb], LM5923_2291 [fruB], LM5923_0458 [fruB], LM5923_0391 [fruB], LM5923_0658 [fruB], LM5923_0431 [fruB]) by phosphorylation.
  D-Glucose is linked to LM5923_1053 [crr] (relation type not given).
  D-Mannose is linked to the complex of LM5923_2869 [manZ]/LM5923_0816 [manZ]/LM5923_2947 [manZ] + LM5923_2870 [manY]/LM5923_0817 [manY]/LM5923_2948 [manY] + LM5923_2150 [manXa] group (relation type not given).
  fruB/LM5923_2248 [fruK] is linked to beta-D-Fructose 1,6-bisphosphate (relation type not given).
  Maltose/D-Glucose is linked to LM5923_1053 [crr] (relation type not given).
  Fructoselysine/Glucoselysine is linked to the complex of LM5923_2153 [gfrD] + LM5923_2154 [gfrC] + LM5923_2155 [gfrB] (relation type not given).
  Arbutin/Salicin is linked to bvrB group (relation type not given).
  Arbutin/Salicin/Cellobiose is linked to LM5923_1053 [crr] (relation type not given).
  alpha,alpha-Trehalose is linked to the complex of LM5923_1346 [treB] + LM5923_1053 [crr] (relation type not given).
  N-Acetylmuramate is linked to LM5923_1053 [crr] (relation type not given).
  D-Sorbitol is linked to the complex of LM5923_0570 [srlE] + LM5923_0569 [srlB] + LM5923_0571 [srlA] (relation type not given).
  Galactitol is linked to the complex of LM5923_0194 [gatB]/LM5923_0529 [gatB]/LM5923_2250 [gatB] + LM5923_0195 [gatC]/LM5923_0530 [gatC]/LM5923_2249 [gatC] + LM5923_0193 [gatA]/LM5923_0525 [gatA]/LM5923_2251 [gatA] (relation type not given).
  Mannitol is linked to LM5923_0062 [cmtB]/LM5923_0060 [mtlA] (relation type not given).
  Ascorbate is linked to the complex of ulaA + LM5923_2125 [ulaC]/LM5923_0209 [ulaC] + LM5923_2124 [ulaB]/LM5923_0210 [ulaB] (relation type not given).
  Cellobiose/Chitobiose is linked to the complex of LM5923_0406 [celB] group + LM5923_0407 [celA] group + LM5923_0079 [celC] group (relation type not given).

Genes
  LM5923_1039: phosphotransferase system enzyme I [K08483; EC 2.7.3.9]
  ptsH (LM5923_1038): phosphocarrier protein HPr [K02784]
  LM5923_1053: hypothetical protein [K02777; EC 2.7.1.-]
  LM5923_2944: hypothetical protein [K02757; EC 2.7.1.-]
  LM5923_1071: hypothetical protein [K02757; EC 2.7.1.-]
  LM5923_0773: hypothetical protein [K02757; EC 2.7.1.-]
  LM5923_0086: hypothetical protein [K02757; EC 2.7.1.-]
  bvrB (LM5923_0072): beta-glucoside-specific phosphotransferase enzyme II ABC component [K02757; EC 2.7.1.-]
  LM5923_1346: hypothetical protein [K02819; EC 2.7.1.201]
  LM5923_0062: hypothetical protein [K02798; EC 2.7.1.197]
  LM5923_0060: hypothetical protein [K02800; EC 2.7.1.197]
  LM5923_0079: hypothetical protein [K02759; EC 2.7.1.196, 2.7.1.205]
  LM5923_0093: hypothetical protein [K02759; EC 2.7.1.196, 2.7.1.205]
  LM5923_0346: hypothetical protein [K02759; EC 2.7.1.196, 2.7.1.205]
  LM5923_1870: hypothetical protein [K02759; EC 2.7.1.196, 2.7.1.205]
  LM5923_0175: hypothetical protein [K02759; EC 2.7.1.196, 2.7.1.205]
  LM5923_0951: hypothetical protein [K02759; EC 2.7.1.196, 2.7.1.205]
  LM5923_2412: hypothetical protein [K02759; EC 2.7.1.196, 2.7.1.205]
  LM5923_0908: hypothetical protein [K02759; EC 2.7.1.196, 2.7.1.205]
  LM5923_0407: hypothetical protein [K02760; EC 2.7.1.196, 2.7.1.205]
  LM5923_0077: hypothetical protein [K02760; EC 2.7.1.196, 2.7.1.205]
  LM5923_0096: hypothetical protein [K02760; EC 2.7.1.196, 2.7.1.205]
  LM5923_0344: hypothetical protein [K02760; EC 2.7.1.196, 2.7.1.205]
  LM5923_1871: hypothetical protein [K02760; EC 2.7.1.196, 2.7.1.205]
  LM5923_0177: hypothetical protein [K02760; EC 2.7.1.196, 2.7.1.205]
  LM5923_1132: hypothetical protein [K02760; EC 2.7.1.196, 2.7.1.205]
  LM5923_0909: hypothetical protein [K02760; EC 2.7.1.196, 2.7.1.205]
  LM5923_0949: hypothetical protein [K02760; EC 2.7.1.196, 2.7.1.205]
  LM5923_2522: hypothetical protein [K02760; EC 2.7.1.196, 2.7.1.205]
  LM5923_0406: hypothetical protein [K02761]
  LM5923_0076: hypothetical protein [K02761]
  LM5923_0095: hypothetical protein [K02761]
  LM5923_0343: hypothetical protein [K02761]
  LM5923_0152: hypothetical protein [K02761]
  LM5923_0176: hypothetical protein [K02761]
  LM5923_0910: hypothetical protein [K02761]
  LM5923_0936: hypothetical protein [K02761]
  LM5923_0950: hypothetical protein [K02761]
  LM5923_2931: hypothetical protein [K02761]
  LM5923_2150: hypothetical protein [K02793; EC 2.7.1.191]
  LM5923_0819: hypothetical protein [K02793; EC 2.7.1.191]
  LM5923_2950: hypothetical protein [K02793; EC 2.7.1.191]
  LM5923_2871: hypothetical protein [K02794; EC 2.7.1.191]
  LM5923_2870: hypothetical protein [K02795]
  LM5923_0817: hypothetical protein [K02795]
  LM5923_2948: hypothetical protein [K02795]
  LM5923_2869: hypothetical protein [K02796]
  LM5923_0816: mannose-specific PTS system protein IID [K02796]
  LM5923_2947: hypothetical protein [K02796]
  LM5923_2155: hypothetical protein [K19507; EC 2.7.1.-]
  LM5923_2154: hypothetical protein [K19508]
  LM5923_2153: hypothetical protein [K19509]
  LM5923_0569: hypothetical protein [K02781; EC 2.7.1.198]
  LM5923_0570: hypothetical protein [K02782; EC 2.7.1.198]
  LM5923_0571: hypothetical protein [K02783]
  LM5923_0193: hypothetical protein [K02773; EC 2.7.1.200]
  LM5923_0525: hypothetical protein [K02773; EC 2.7.1.200]
  LM5923_2251: hypothetical protein [K02773; EC 2.7.1.200]
  LM5923_0194: hypothetical protein [K02774; EC 2.7.1.200]
  LM5923_0529: hypothetical protein [K02774; EC 2.7.1.200]
  LM5923_2250: hypothetical protein [K02774; EC 2.7.1.200]
  LM5923_0195: hypothetical protein [K02775]
  LM5923_0530: hypothetical protein [K02775]
  LM5923_2249: hypothetical protein [K02775]
  LM5923_2125: hypothetical protein [K02821; EC 2.7.1.194]
  LM5923_0209: hypothetical protein [K02821; EC 2.7.1.194]
  LM5923_2124: hypothetical protein [K02822; EC 2.7.1.194]
  LM5923_0210: hypothetical protein [K02822; EC 2.7.1.194]
  ulaA (LM5923_2123): ascorbate-specific PTS system enzyme IIC [K03475]
  ulaA (LM5923_0211): ascorbate-specific PTS system enzyme IIC [K03475]
  LM5923_0433: hypothetical protein [K02770; EC 2.7.1.202]
  LM5923_0460: hypothetical protein [K02770; EC 2.7.1.202]
  fruA (LM5923_2483): hypothetical protein [K02770; EC 2.7.1.202]
  LM5923_2289: hypothetical protein [K02770; EC 2.7.1.202]
  LM5923_0126: hypothetical protein [K02770; EC 2.7.1.202]
  LM5923_0392: hypothetical protein [K02770; EC 2.7.1.202]
  LM5923_2290: hypothetical protein [K02769; EC 2.7.1.202]
  LM5923_0432: hypothetical protein [K02769; EC 2.7.1.202]
  LM5923_0459: hypothetical protein [K02769; EC 2.7.1.202]
  LM5923_2291: hypothetical protein [K02768; EC 2.7.1.202]
  LM5923_0458: hypothetical protein [K02768; EC 2.7.1.202]
  LM5923_0391: hypothetical protein [K02768; EC 2.7.1.202]
  LM5923_0658: hypothetical protein [K02768; EC 2.7.1.202]
  LM5923_0431: hypothetical protein [K02768; EC 2.7.1.202]
  LM5923_2248: hypothetical protein [K00882; EC 2.7.1.56]
  fruB (LM5923_2484): fructose-1-phosphate kinase [K00882; EC 2.7.1.56]
